Cardiolipin Biosynthesis CL(18:1(9Z)/22:6(4Z,7Z,10Z,13Z,16Z,19Z)/20:3(11Z,14Z,17Z)/18:0) (SMP0655431)

Organism: Rattus norvegicus
Category: Metabolite Pathway / Metabolic

Description
Cardiolipin (CL) is an important component of the inner mitochondrial membrane where it constitutes about 20% of the total lipid composition. It is essential for the optimal function of numerous enzymes that are involved in mitochondrial energy metabolism (Wikipedia). Cardiolipin biosynthesis occurs mainly in the mitochondria, but there also exists an alternative synthesis route for CDP-diacylglycerol that takes place in the endoplasmic reticulum. This second route may supplement this pathway. All membrane-localized enzymes are coloured dark green in the image. First, dihydroxyacetone phosphate (or glycerone phosphate) from glycolysis is used by the cytosolic enzyme glycerol-3-phosphate dehydrogenase [NAD(+)] to synthesize sn-glycerol 3-phosphate. Second, the mitochondrial outer membrane enzyme glycerol-3-phosphate acyltransferase esterifies an acyl-group to the sn-1 position of sn-glycerol 3-phosphate to form 1-acyl-sn-glycerol 3-phosphate (lysophosphatidic acid or LPA). Third, the enzyme 1-acyl-sn-glycerol-3-phosphate acyltransferase converts LPA into phosphatidic acid (PA or 1,2-diacyl-sn-glycerol 3-phosphate) by esterifying an acyl-group to the sn-2 position of the glycerol backbone. PA is then transferred to the inner mitochondrial membrane to continue cardiolipin synthesis. Fourth, magnesium-dependent phosphatidate cytidylyltransferase catalyzes the conversion of PA into CDP-diacylglycerol. Fifth, CDP-diacylglycerol--glycerol-3-phosphate 3-phosphatidyltransferase synthesizes phosphatidylglycerophosphate (PGP). Sixth, phosphatidylglycerophosphatase and protein-tyrosine phosphatase dephosphorylates PGP to form phosphatidylglycerol (PG). Last, cardiolipin synthase catalyzes the synthesis of cardiolipin by transferring a phosphatidyl group from a second CDP-diacylglycerol to PG. It requires a divalent metal cation cofactor.

References
PMID 15057822, PMID 22673903, PMID 15489334, PMID 15632090